GintestinalisAssemblageBGS_B (maureencarey/paradigm): Pyruvate metabolism
Organism: an organism or community that the file does not name
9 reactions and 9 genes.
The model file names no subsystems; reactions are grouped by the subsystem or pathway that their identifiers have in BiGG, VMH, KEGG or MetaCyc, so a group may be only a fragment of its pathway.

reaction | equation | compartment | EC | gene rule | PMID
ALR3: Aldose reductase (acetol) | Acetol cytosol + H+ + NADPH => (S)-Propane-1,2-diol + NADP+ | cytosol | - | GSB_13350-t26_1-p1 | -
NAabcO: Sodium transport out via ABC system | ATP [cytosol] + H2O [cytosol] + Sodium [cytosol] => ADP [cytosol] + H+ [cytosol] + Sodium [extracellular space] + Phosphate [cytosol] | several | 3.6.3.15, 3.6.3.7 | GSB_16592-t26_1-p1 | -
OAADC: Oxaloacetate decarboxylase | H+ + Oxaloacetate => CO2 + Pyruvate | cytosol | 4.1.1.-, 4.1.1.3, 1.1.1.40, 1.1.1.38 | GSB_113021-t26_1-p1 | -
POR5: Pyruvate synthase | CoA + 2 Flavodoxin semi oxidized + Pyruvate => Acetyl-CoA + CO2 + 2 Flavodoxin reduced + H+ | cytosol | - | GSB_114609-t26_1-p1 or GSB_17063-t26_1-p1 | -
ADHEr: Acetaldehyde dehydrogenase | Acetyl-CoA + 2 H+ + 2 NADH => CoA + Ethanol + 2 NAD+ | cytosol | - | GSB_3593-t26_1-p1 or GSB_93358-t26_1-p1 | -
ALCD2x: Alcohol dehydrogenase (ethanol) | Ethanol + NAD+ => Acetaldehyde + H+ + NADH | cytosol | 1.1.1.1, 1.1.1.71 | GSB_13350-t26_1-p1 or GSB_3593-t26_1-p1 or GSB_93358-t26_1-p1 | -
ACALD: Acetaldehyde dehydrogenase (acetylating) | Acetaldehyde + CoA + NAD+ => Acetyl-CoA + H+ + NADH | cytosol | 1.2.1.10 | (GSB_13350-t26_1-p1 and GSB_3861-t26_1-p1) or GSB_13350-t26_1-p1 or GSB_93358-t26_1-p1 | -
ALCD2ir: Alcohol dehydrogenase  reverse rxn  acetaldehyde   ethanol | Acetaldehyde + H+ + NADH => Ethanol + NAD+ | cytosol | 1.1.1.1, 1.1.1.71 | GSB_3593-t26_1-p1 or GSB_93358-t26_1-p1 | -
PFOR: Pyruvate flavodoxin oxidoreductase | CoA + Flavodoxin (oxidized) - obsolete + H+ + Pyruvate => Acetyl-CoA + CO2 + Flavodoxin (reduced) - obsolete | cytosol | 1.2.7.-, 1.2.7.1 | GSB_10450-t26_1-p1 or GSB_114609-t26_1-p1 or GSB_17063-t26_1-p1 | -